Glycine, serine and threonine metabolism in Bacteroidales bacterium UBA3300
Subsystem of 1950481.0 (lanl/friendlyNets), a genome-scale metabolic model of Bacteroidales bacterium UBA3300. It holds 19 reactions and 29 genes.
The model file names no subsystems; reactions are grouped by the subsystem or pathway that their identifiers have in BiGG, VMH, KEGG or MetaCyc, so a group may be only a fragment of its pathway.

1. ATP:L-aspartate 4-phosphotransferase, EC 2.7.2.4
   ATP + L-Aspartate <=> 4-Phospho-L-aspartate + ADP  (cytosol)
   Genes: MDA3821410.1 or MDA3822485.1

2. L-Aspartate-4-semialdehyde:NADP+ oxidoreductase (phosphorylating), EC 1.2.1.11
   NADPH + H+ + 4-Phospho-L-aspartate => NADP + Phosphate + L-Aspartate4-semialdehyde  (cytosol)
   Genes: MDA3821473.1 or MDA3822846.1

3. O-phospho-L-serine phosphohydrolase, EC 3.1.3.3
   phosphoserine + H2O => Phosphate + L-Serine  (cytosol)
   Genes: MDA3823340.1

4. L-serine ammonia-lyase, EC 4.2.1.13, 4.3.1.17, 4.3.1.19
   L-Serine => NH3 + Pyruvate  (cytosol)
   Genes: MDA3823943.1 and MDA3823943.1

5. 5,10-Methylenetetrahydrofolate:glycine hydroxymethyltransferase, EC 2.1.2.1
   H2O + Glycine + 5-10-Methylenetetrahydrofolate <=> Tetrahydrofolate + L-Serine  (cytosol)
   Genes: MDA3821436.1 or MDA3824309.1 or MDA3821913.1

6. L-serine hydro-lyase [adding 1-C-(indol-3-yl)glycerol 3-phosphate; L-tryptophan and glyceraldehyde-3-phosphate-forming], EC 4.2.1.20
   L-Serine + Indoleglycerol phosphate => H2O + L-Tryptophan + Glyceraldehyde3-phosphate  (cytosol)
   Genes: MDA3823157.1 and MDA3823156.1

7. S-aminomethyldihydrolipoylprotein:(6S)-tetrahydrofolate aminomethyltransferase (ammonia-forming), EC 2.1.2.10
   Tetrahydrofolate + S-Aminomethyldihydrolipoylprotein => NH3 + 5-10-Methylenetetrahydrofolate + Dihydrolipolprotein  (cytosol)
   Genes: MDA3822613.1

8. dihydrolipoylprotein:NAD+ oxidoreductase, EC 1.8.1.4
   Dihydrolipolprotein + NAD <=> Lipoylprotein + NADH + H+  (cytosol)
   Genes: MDA3822126.1

9. glycine:lipoylprotein oxidoreductase (decarboxylating and acceptor-aminomethylating), EC 1.4.4.2
   Glycine + H+ + Lipoylprotein => S-Aminomethyldihydrolipoylprotein + CO2  (cytosol)
   Genes: MDA3821599.1 or MDA3823447.1 or MDA3823714.1

10. O-phospho-L-homoserine phosphate-lyase (adding water;L-threonine-forming), EC 4.2.3.1, 4.2.99.2
   O-Phospho-L-homoserine + H2O => Phosphate + L-Threonine  (cytosol)
   Genes: MDA3823918.1

11. L-Threonine:NAD+ oxidoreductase, EC 1.1.1.103
   NAD + L-Threonine <=> L-2-Amino-acetoacetate + NADH + H+  (cytosol)
   Genes: MDA3821747.1

12. L-threonine acetaldehyde-lyase (glycine-forming), EC 4.1.2.5
   L-Threonine <=> Glycine + Acetaldehyde  (cytosol)
   Genes: MDA3821038.1

13. L-Allothreonine acetaldehyde-lyase, EC 4.1.2.48, 4.1.2.49, 4.1.2.5
   L-Allothreonine <=> Glycine + Acetaldehyde  (cytosol)
   Genes: MDA3821038.1

14. Acetyl-CoA:glycine C-acetyltransferase, EC 2.3.1.29
   Acetyl-CoA + Glycine => CoA + L-2-Amino-acetoacetate  (cytosol)
   Genes: MDA3821746.1

15. Succinyl-CoA:glycine C-succinyl-transferase(decarboxylating), EC 2.3.1.37
   Glycine + H+ + Succinyl-CoA => CoA + CO2 + 5-Aminolevulinate  (cytosol)

16. 3-Phospho-D-glycerate:NAD+ 2-oxidoreductase, EC 1.1.1.95
   NAD + 3-Phosphoglycerate <=> 3-Phosphonooxypyruvate + NADH + H+  (cytosol)
   Genes: MDA3823120.1 or MDA3823592.1

17. 3-Phosphoserine:2-oxoglutarate aminotransferase, EC 2.6.1.52
   2-Oxoglutarate + phosphoserine <=> L-Glutamate + 3-Phosphonooxypyruvate  (cytosol)
   Genes: MDA3823593.1

18. L-cystathionine cysteine-lyase (deaminating; 2-oxobutanoate-forming), EC 4.4.1.1
   Cystathionine + H2O => NH3 + L-Cysteine + 2-Oxobutyrate  (cytosol)
   Genes: MDA3823041.1

19. choline dehydrogenase, EC 1.1.1.1
   NAD + Choline <=> Betaine aldehyde + NADH + H+  (cytosol)
   Genes: MDA3822232.1 or MDA3821900.1 or MDA3821302.1 or MDA3823332.1 or MDA3824282.1

Genes: MDA3823943.1, MDA3822126.1, MDA3821410.1, MDA3822485.1, MDA3821436.1, MDA3824309.1, MDA3821913.1, MDA3821473.1, MDA3822846.1, MDA3823340.1, MDA3823918.1, MDA3821599.1, MDA3823447.1, MDA3823714.1, MDA3823120.1, MDA3823592.1, MDA3822613.1, MDA3821747.1, MDA3823041.1, MDA3821038.1, MDA3822232.1, MDA3821900.1, MDA3821302.1, MDA3823332.1, MDA3824282.1, MDA3823157.1, MDA3823156.1, MDA3821746.1, MDA3823593.1